SRR22360816_bin.25 (ParkinsonLab/Chicken_microbiome): (-)-dehydrodiconiferyl alcohol degradation
Organism: an organism or community that the file does not name
5 reactions and 1 gene.

1. Benzaldehyde:NAD+ oxidoreductase (rxn01032_c0), EC 1.2.1.28
   H2O + NAD + Benzaldehyde ⇌ 2 H+ + NADH + Benzoate  (cytosol)
   Genes: k141_96311_4138_2714

2. Gentisate aldehyde:NAD+ oxidoreductase (rxn01918_c0), EC 1.2.1.29
   H2O + NAD + Gentisate aldehyde ⇌ 2 H+ + NADH + Gentisate  (cytosol)
   Genes: k141_96311_4138_2714

3. 4-Hydroxyphenylacetaldehyde:NAD+ oxidoreductase (rxn01943_c0), EC 1.2.1.53
   H2O + NAD + 4-Hydroxyphenylacetaldehyde ⇌ 2 H+ + NADH + 4-Hydroxyphenylacetate  (cytosol)
   Genes: k141_96311_4138_2714

4. 3,4-Dihydroxyphenylacetaldehyde:NAD+ oxidoreductase (rxn02364_c0), EC 1.2.1.5
   H2O + NAD + Protocatechuatealdehyde ⇌ 2 H+ + NADH + Homoprotocatechuate  (cytosol)
   Genes: k141_96311_4138_2714

5. p-cumic aldehyde:NAD+ oxidoreductase (rxn03550_c0), EC 1.2.1.29
   H2O + NAD + Cuminaldehyde ⇌ 2 H+ + NADH + p-Cumate  (cytosol)
   Genes: k141_96311_4138_2714